Path2Models BMID000000141517: Vitamin B6 metabolism
Organism: Francisella tularensis subsp. novicida (strain U112)
23 reactions and 11 genes.
The model assigns no subsystems; reactions are grouped by the KEGG pathway of their KEGG reaction, so a group may be only a fragment of its pathway. Arrows are two-way because the pipeline did not curate directions.

1. ATP:pyridoxal 5'-phosphotransferase (MNXR4534_i), EC 2.7.1.35
   H(+) + pyridoxamine 5'-phosphate(1-) + ADP <-> ATP + pyridoxaminium(1+)  (intracellular)
   Genes: FTN_0202 or MetaCyc_GC4M_202_MONOMER
   KEGG R02493

2. pyridoxamine-5'-phosphate phosphohydrolase (MNXR3064_i), EC 3.1.3.74
   H2O + pyridoxamine 5'-phosphate(1-) <-> pyridoxaminium(1+) + phosphate  (intracellular)
   Genes: FTN_0202
   KEGG R02494

3. Pyridoxamine:pyruvate aminotransferase (MNXR8229_i), EC 2.6.1.30
   pyruvate + pyridoxaminium(1+) <-> pyridoxal + L-alanine zwitterion  (intracellular)
   KEGG R01712

4. ATP:pyridoxal 5'-phosphotransferase (MNXR4538_i), EC 2.7.1.35
   H(+) + pyridoxal 5'-phosphate + ADP <-> ATP + pyridoxal  (intracellular)
   Genes: FTN_0202 or MetaCyc_GC4M_202_MONOMER
   KEGG R00174

5. pyridoxal-5'-phosphate phosphohydrolase (MNXR4543_i), EC 3.1.3.74
   pyridoxal + phosphate <-> pyridoxal 5'-phosphate + H2O  (intracellular)
   Genes: FTN_0202
   KEGG R00173

6. Pyridoxal 5-phosphate synthase (MNXR60414_i), EC 4.3.3.6
   H(+) + pyridoxal 5'-phosphate + 3 H2O + L-glutamate + phosphate <-> D-ribulose 5-phosphate(2-) + L-glutamine zwitterion + D-glyceraldehyde 3-phosphate  (intracellular)
   Genes: FTN_0602 or FTN_0601
   KEGG R07456

7. Pyridoxamine-5'-phosphate:oxygen oxidoreductase (deaminating) (MNXR4532_i), EC 1.4.3.5
   H2O + pyridoxamine 5'-phosphate(1-) + dioxygen <-> NH4(+) + pyridoxal 5'-phosphate + hydrogen peroxide  (intracellular)
   KEGG R00277

8. 2-(Acetamidomethylene)succinate amidohydrolase (deaminating, decarboxylating) (MNXR6534_i), EC 3.5.1.29
   H(+) + 2-(acetamidomethylidene)succinate(2-) + 2 H2O <-> CO(2) + NH4(+) + 4-oxobutanoate + acetate  (intracellular)
   KEGG R01649

9. 3-Hydroxy-2-methylpyridine-4,5-dicarboxylate 4-carboxy-lyase (MNXR7050_i), EC 4.1.1.51
   H(+) + 5-hydroxy-6-methylpyridine-3,4-dicarboxylate <-> CO(2) + 5-hydroxy-6-methylpyridine-3-carboxylate  (intracellular)
   KEGG R03461

10. 3-hydroxy-2-methylpyridine-5-carboxylate,NADPH:oxygen oxidoreductase (decyclizing) (MNXR7515_i), EC 1.14.12.4
   5-hydroxy-6-methylpyridine-3-carboxylate + dioxygen + NADPH <-> 2-(acetamidomethylidene)succinate(2-) + NADP(+)  (intracellular)
   KEGG R03386

11. R07406 (MNXR60406_i), EC 1.1.1.262
   2 H(+) + (2S)-2-amino-3-oxo-4-(phosphonatooxy)butanoate <-> 3-ammonio-2-oxopropyl phosphate(1-) + CO(2)  (intracellular)
   KEGG R07406

12. pyridoxine 5'-phosphate synthase (MNXR8716_i), EC 2.6.99.2
   H(+) + 2 H2O + pyridoxine 5'-phosphate(2-) + phosphate <-> 3-ammonio-2-oxopropyl phosphate(1-) + 1-deoxy-D-xylulose 5-phosphate(2-)  (intracellular)
   KEGG R05838

13. Pyridoxine 5-phosphate:oxygen oxidoreductase (MNXR4138_i), EC 1.4.3.5
   dioxygen + pyridoxine 5'-phosphate(2-) <-> pyridoxal 5'-phosphate + hydrogen peroxide  (intracellular)
   KEGG R00278

14. Pyridoxine:oxygen oxidoreductase (deaminating) (MNXR4540_i), EC 1.1.3.12, 1.4.3.5
   dioxygen + pyridoxine <-> hydrogen peroxide + pyridoxal  (intracellular)
   KEGG R01711

15. Pyridoxal:NAD+ 4-oxidoreductase (MNXR6819_i), EC 1.1.1.107
   H(+) + NADH(2-) + 4-pyridoxolactone <-> pyridoxal + NAD(+)  (intracellular)
   Genes: MetaCyc_GC4M_1338_MONOMER
   KEGG R01707

16. NAD-dependent threonine 4-phosphate dehydrogenase (MNXR56517_i), EC 1.1.1.262
   2 H(+) + NADH(2-) + (2S)-2-amino-3-oxo-4-(phosphonatooxy)butanoate <-> 4-(phosphonooxy)-L-threonine + NAD(+)  (intracellular)
   KEGG R05681

17. 4-phospho-D-erythronate:NAD+ 2-oxidoreductase (MNXR4160_i), EC 1.1.1.290
   H(+) + NADH(2-) + (R)-3-hydroxy-2-oxo-4-(phosphonatoooxy)butanoate <-> 4-O-phosphonato-D-erythronate(3-) + NAD(+)  (intracellular)
   Genes: MetaCyc_GC4M_1248_MONOMER
   KEGG R04210

18. D-erythrose 4-phosphate:NAD+ oxidoreductase (MNXR1822_i), EC 1.2.1.72
   H2O + D-erythrose 4-phosphate(2-) + NAD(+) <-> 2 H(+) + NADH(2-) + 4-O-phosphonato-D-erythronate(3-)  (intracellular)
   Genes: MetaCyc_GC4M_1331_MONOMER
   KEGG R01825

19. O-Phospho-4-hydroxy-L-threonine phospho-lyase (adding water) (MNXR239_i), EC 4.2.3.1
   H2O + 4-(phosphonooxy)-L-threonine <-> 4-hydroxy-L-threonine + phosphate  (intracellular)
   Genes: FTN_0527 or FTN_1044
   KEGG R05086

20. O-Phospho-4-hydroxy-L-threonine:2-oxoglutarate aminotransferase (MNXR32039_i), EC 2.6.1.52
   2-oxoglutarate + 4-(phosphonooxy)-L-threonine <-> (R)-3-hydroxy-2-oxo-4-(phosphonatoooxy)butanoate + L-glutamate  (intracellular)
   Genes: FTN_0955 or MetaCyc_GC4M_954_MONOMER
   KEGG R05085

21. ATP:pyridoxine 5'-phosphotransferase (MNXR4539_i), EC 2.7.1.-, 2.7.1.35
   H(+) + pyridoxine 5'-phosphate(2-) + ADP <-> ATP + pyridoxine  (intracellular)
   Genes: FTN_0202 or MetaCyc_GC4M_202_MONOMER
   KEGG R01909

22. pyridoxine-5'-phosphate phosphohydrolase (MNXR4141_i), EC 3.1.3.74
   H2O + pyridoxine 5'-phosphate(2-) <-> pyridoxine + phosphate  (intracellular)
   Genes: FTN_0202
   KEGG R01911

23. 4-Pyridoxolactone lactonohydrolase (MNXR6263_i), EC 3.1.1.27
   H(+) + 4-pyridoxate <-> 4-pyridoxolactone + H2O  (intracellular)
   KEGG R02992